Path2Models BMID000000141099: Biotin metabolism
Organism: Geobacillus sp. (strain WCH70)
16 reactions and 16 genes.
The model assigns no subsystems; reactions are grouped by the KEGG pathway of their KEGG reaction, so a group may be only a fragment of its pathway. Arrows are two-way because the pipeline did not curate directions.

reaction | equation | compartment | EC | gene rule | PMID
MNXR48741_i: Biotinyl-5'-AMP:apo-[carboxylase] ligase (AMP-forming) | H(+) + AMP + Holo-[carboxylase] ⇌ biotinyl-5'-AMP + Apo-[carboxylase] | intracellular | 6.3.4.10, 6.3.4.11, 6.3.4.15, 6.3.4.9 | GWCH70_2119 | -
MNXR934_i: biotin:CoA ligase (AMP-forming) | H(+) + ATP + biotin ⇌ diphosphate(3-) + biotinyl-5'-AMP | intracellular | 6.2.1.11, 6.3.4.10, 6.3.4.11, 6.3.4.15, 6.3.4.9 | GWCH70_2119 | -
MNXR1141_i: 6-Carboxyhyxanoate:CoA ligase (AMP-forming) | diphosphate(3-) + AMP + pimeloyl-CoA(5-) ⇌ CoA + pimelate(2-) + ATP | intracellular | 6.2.1.14 | MetaCyc_GH2C_2130_MONOMER | -
MNXR59220_i: dethiobiotin:sulfur sulfurtransferase | 2 H(+) + dethiobiotin(1-) + 2 S-adenosyl-L-methionine + 2 e(-) + a sulfur acceptor ⇌ biotin + 2 5'-deoxyadenosine + 2 L-methionine zwitterion | intracellular | 2.8.1.6 | GWCH70_1877 | -
MNXR1455_i: 7,8-Diaminononanoate:carbon-dioxide cyclo-ligase | 3 H(+) + dethiobiotin(1-) + ADP + phosphate ⇌ 7,8-diaminononanoate cation + CO(2) + ATP | intracellular | 6.3.3.3 | GWCH70_2946 or MetaCyc_GH2C_3059_MONOMER | -
MNXR733_i: 6-Carboxyhexanoyl-CoA:L-alanine C-carboxyhexanoyltransferase (decarboxylating) | H(+) + L-alanine zwitterion + pimeloyl-CoA(5-) ⇌ 8-amino-7-oxononanoic acid zwitterion + CoA + CO(2) | intracellular | 2.3.1.47 | GWCH70_2045 or MetaCyc_GH2C_2130_MONOMER | -
MNXR700_i: S-Adenosyl-L-methionine:8-amino-7-oxononanoate aminotransferase | 8-amino-7-oxononanoic acid zwitterion + S-adenosyl-L-methionine ⇌ 7,8-diaminononanoate cation + S-adenosyl-4-methylthio-2-oxobutanoate | intracellular | 2.6.1.62 | GWCH70_2945 or MetaCyc_GH2C_3058_MONOMER | -
MNXR61376_i: RXN-11484.c | 8-amino-7-oxononanoic acid zwitterion + CO(2) + holo-[acyl-carrier protein] ⇌ Pimelyl-[acyl-carrier protein] + L-alanine zwitterion | intracellular | 2.3.1.47 | GWCH70_2045 | -
MNXR61371_i: glutaryl-[acp]-methyl-ester:malonyl-[acyl-carrier protein] C-acyltransferase (decarboxylating) | CO(2) + holo-[acyl-carrier protein] + 3-Ketopimeloyl-[acp] methyl ester ⇌ carboxyacetyl-[acyl-carrier protein] + Glutaryl-[acp] methyl ester | intracellular | 2.3.1.179, 2.3.1.41 | GWCH70_0750 | -
MNXR61370_i: glutaryl-[acp]-methyl-ester:NADP+ oxidoreductase | H(+) + NADPH + Enoylglutaryl-[acp] methyl ester ⇌ NADP(+) + Glutaryl-[acp] methyl ester | intracellular | 1.3.1.10 | GWCH70_0780 | -
MNXR61368_i: 3-hydroxyglutaryl-[acp]-methyl-ester:NADP+ oxidoreductase | H(+) + NADPH + 3-Ketoglutaryl-[acp] methyl ester ⇌ NADP(+) + 3-Hydroxyglutaryl-[acp] methyl ester | intracellular | 1.1.1.100 | GWCH70_0923 or GWCH70_1081 or GWCH70_1182 or GWCH70_1779 or GWCH70_2699 | -
MNXR61369_i: 3-hydroxyglutaryl-[acp]-methyl-ester hydro-lyase | H2O + Enoylglutaryl-[acp] methyl ester ⇌ 3-Hydroxyglutaryl-[acp] methyl ester | intracellular | 4.2.1.59 | GWCH70_3278 | -
MNXR61372_i: 3-hydroxypimeloyl-[acp]-methyl-ester:NADP+ oxidoreductase | H(+) + NADPH + 3-Ketopimeloyl-[acp] methyl ester ⇌ NADP(+) + 3-Hydroxypimeloyl-[acp] methyl ester | intracellular | 1.1.1.100 | GWCH70_0923 or GWCH70_1081 or GWCH70_1182 or GWCH70_1779 or GWCH70_2699 | -
MNXR61373_i: 3-hydroxypimeloyl-[acp]-methyl-ester hydro-lyase | H2O + Enoylpimeloyl-[acp] methyl ester ⇌ 3-Hydroxypimeloyl-[acp] methyl ester | intracellular | 4.2.1.59 | GWCH70_3278 | -
MNXR61374_i: pimelyl-[acyl-carrier protein]-methyl-ester:NADP+ oxidoreductase | H(+) + NADPH + Enoylpimeloyl-[acp] methyl ester ⇌ Pimelyl-[acyl-carrier protein] methyl ester + NADP(+) | intracellular | 1.3.1.10 | GWCH70_0780 | -
MNXR61367_i: malonyl-[acyl-carrier protein]-methyl-ester:malonyl-[acyl-carrier protein] C-acyltransferase | CO(2) + holo-[acyl-carrier protein] + 3-Ketoglutaryl-[acp] methyl ester ⇌ carboxyacetyl-[acyl-carrier protein] + Malonyl-[acp] methyl ester | intracellular | 2.3.1.179, 2.3.1.41 | GWCH70_0750 | -